Pentose and glucuronate interconversions - Pseudomonas aeruginosa PAO581
KEGG pathway paeo00040
Organism: Pseudomonas aeruginosa PAO581 (Prokaryotes > Bacteria > other Gammaproteobacteria > Pseudomonas)
The steps and any description are KEGG's general ones. This genome's genes are matched to them by orthology.
Class: Metabolism > Carbohydrate metabolism

[Reactions]
  UDP-glucose <=> UDP-glucuronate. UDP-glucose + H2O + 2 NAD+ <=> UDP-glucuronate + 2 NADH + 2 H+ (R00286, EC 1.1.1.22). Catalysed by UDPglucose 6-dehydrogenase: M801_2085, M801_3547.
  D-Glucose 1-phosphate => UDP-glucose. UTP + D-Glucose 1-phosphate <=> Diphosphate + UDP-glucose (R00289, EC 2.7.7.9). Catalysed by UTP--glucose-1-phosphate uridylyltransferase: galU (M801_2086).
  2,5-Dioxopentanoate => 2-Oxoglutarate. 2,5-Dioxopentanoate + NADP+ + H2O <=> 2-Oxoglutarate + NADPH + H+ (R00264, EC 1.2.1.26). Catalysed by 2,5-dioxopentanoate dehydrogenase: M801_1292, M801_2289.
  D-Ribulose 5-phosphate <=> D-Xylulose 5-phosphate (R01529, EC 5.1.3.1). Catalysed by ribulose-phosphate 3-epimerase: rpe (M801_622).
  D-Ribulose 1-phosphate <=> Glycerone phosphate + Glycolaldehyde (R12696, EC 4.1.2.17). Catalysed by L-fuculose-phosphate aldolase: M801_230.
